1263763.3 (emmamglass/PATHGENN): Glutathione metabolism
Organism: Mycoplasmoides pneumoniae M1139
3 reactions and 2 genes.
The model file names no subsystems; reactions are grouped by the subsystem or pathway that their identifiers have in BiGG, VMH, KEGG or MetaCyc, so a group may be only a fragment of its pathway.
The model names genes by KEGG entries, such as mpn:MPN572. These are probably homologs, not this organism's own genes.

1. Cytosol Aminopeptidase (rxn31689_c), EC 3.4.11.1, 3.4.11.2, 3.4.11.23
   H2O + R-S-Cysteinylglycine <=> Glycine + R-S-Alanine  (cytosol)
   Genes: mpn:MPN572

2. L-cysteinylglycine dipeptidase (rxn32991_c), EC 3.4.11.1, 3.4.11.2, 3.4.11.23
   Cys-Gly + H2O <=> L-Cysteine + Glycine  (cytosol)
   Genes: mpn:MPN572

3. Glutathione Reductase (Nadph) (rxn32133_c), EC 1.6.4.2, 1.8.1.7
   Oxidized glutathione + NADPH + H+ <=> 2 GSH + NADP  (cytosol)
   Genes: cat:CA2559_02575